One subsystem of Lactobacillus gastricus DSM 16045 (Tjmoutinho/Lactobacillus), a genome-scale metabolic model of Limosilactobacillus gastricus DSM 16045: 9 reactions and 6 genes.
The model file names no subsystems; reactions are grouped by the subsystem or pathway that their identifiers have in BiGG, VMH, KEGG or MetaCyc, so a group may be only a fragment of its pathway.

reaction | equation | compartment | EC | gene rule | PMID
5,10-methylenetetrahydrofolate:NADP+ oxidoreductase | NADP + 5-10-Methylenetetrahydrofolate ⇌ NADPH + 5-10-Methenyltetrahydrofolate | cytosol | 1.5.1.5 | 1423749_._3_._peg_._642 and 1423749_._3_._peg_._642 | -
5,10-Methenyltetrahydrofolate 5-hydrolase(decyclizing) | H2O + 5-10-Methenyltetrahydrofolate ⇌ H+ + 10-Formyltetrahydrofolate | cytosol | 3.5.4.9 | 1423749_._3_._peg_._339 or (1423749_._3_._peg_._642 and 1423749_._3_._peg_._642) | -
Formate:tetrahydrofolate ligase (ADP-forming) | ATP + Formate + Tetrahydrofolate ⇌ ADP + Phosphate + 10-Formyltetrahydrofolate | cytosol | 6.3.4.3 | 1423749_._3_._peg_._339 | -
rxn03005 | 2 H+ + Tetrahydrofolate + N-Formyl-GAR ⇌ H2O + 5-10-Methenyltetrahydrofolate + GAR | cytosol | 2.1.2.2 | 1423749_._3_._peg_._350 | -
S-Aminomethyldihydrolipoylprotein:(6S)-tetrahydrofolate aminomethyltransferase (ammonia-forming) | H2O + 5-10-Methenyltetrahydrofolate ⇌ H+ + 5-Formyltetrahydrofolate | cytosol | 2.1.2.10 | 1423749_._3_._peg_._350 | -
5-Formyltetrahydrofolate:L-glutamate N-formiminotransferase | L-Glutamate + 5-Formyltetrahydrofolate ⇌ H+ + Tetrahydrofolate + N-Formyl-L-glutamate | cytosol | 2.1.2.5 | 1423749_._3_._peg_._654 | -
5,6,7,8-Tetrahydrofolate:NADP+ oxidoreductase | NADP + Tetrahydrofolate ⇌ NADPH + H+ + Dihydrofolate | cytosol | 1.5.1.3 | 1423749_._3_._peg_._1755 | -
Dihydrofolate:NADP+ oxidoreductase | NADP + Dihydrofolate ⇌ NADPH + H+ + Folate | cytosol | 1.5.1.3 | 1423749_._3_._peg_._1755 | -
5-Formyltetrahydrofolate cyclo-ligase (ADP-forming) | ATP + 5-Formyltetrahydrofolate → ADP + Phosphate + 5-10-Methenyltetrahydrofolate | cytosol | 6.3.3.2 | 1423749_._3_._peg_._1790 | -

Genes: 1423749_._3_._peg_._642, 1423749_._3_._peg_._654, 1423749_._3_._peg_._339, 1423749_._3_._peg_._1790, 1423749_._3_._peg_._350, 1423749_._3_._peg_._1755

Subsystem: One carbon pool by folate